One subsystem of Gut microbiome atlas model msp_0881, a genome-scale metabolic model of Haemophilus parainfluenzae (metagenomic species pangenome msp_0881): 15 reactions.
The model file names no subsystems; reactions are grouped by the subsystem or pathway that their identifiers have in BiGG, VMH, KEGG or MetaCyc, so a group may be only a fragment of its pathway.

reaction | equation | compartment | EC | gene rule | PMID
L-Tyrosine:2-oxoglutarate aminotransferase | 2-Oxoglutarate + L-Tyrosine ⇌ L-Glutamate + p-hydroxyphenylpyruvate | cytosol | 2.6.1.1, 2.6.1.1, 2.6.1.9, 2.6.1.5, 2.6.1.57, 2.6.1.9 | - | -
Chorismate hydroxymutase | Chorismate ⇌ Isochorismate | cytosol | 5.4.4.2, 5.4.99.6 | - | -
2-succinyl-5-enolpyruvyl-6-hydroxy-3-cyclohexene-1-carboxylate | 2-Oxoglutarate + H+ + Isochorismate → CO2 + 2-Succinyl-5-enolpyruvyl-6-hydroxy-3-cyclohexene-1-carboxylate | cytosol | 2.2.1.9 | - | -
2-succinyl-6-hydroxy-2,4-cyclohexadiene-1-carboxylate synthase | 2-Succinyl-5-enolpyruvyl-6-hydroxy-3-cyclohexene-1-carboxylate → Pyruvate + SHCHC | cytosol | 4.2.99.20 | - | -
O-succinylbenzoate-CoA synthase | SHCHC → H2O + Succinylbenzoate | cytosol | 4.2.1.-, 4.2.1.113 | - | -
O-Succinylbenzoate:CoA ligase (AMP-forming) | ATP + CoA + H+ + Succinylbenzoate → PPi + AMP + Succinylbenzoyl-CoA | cytosol | 6.2.1.26 | - | -
rxn05024 | H+ + Succinylbenzoyl-CoA → H2O + 1,4-Dihydroxy-2-naphthoyl-CoA | cytosol | 4.1.3.36 | - | -
rxn05023 | H2O + 1,4-Dihydroxy-2-naphthoyl-CoA → CoA + H+ + 1-4-Dihydroxy-2-naphthoate | cytosol | 3.1.2.- | - | -
rxn04673 | 1-4-Dihydroxy-2-naphthoate + Phytyl diphosphate → CO2 + PPi + H+ + Demethylphylloquinone | cytosol | 2.5.1.- | - | -
rxn04674 | S-Adenosyl-L-methionine + Demethylphylloquinone → S-Adenosyl-homocysteine + H+ + Vitamin K1 | cytosol | 2.1.1.- | - | -
3-demethylubiquinone-9 3-o-methyltransferase | S-Adenosyl-L-methionine + 2-Octaprenyl-3-methyl-5-hydroxy-6-methoxy-1,4-benzoquinone ⇌ S-Adenosyl-homocysteine + Ubiquinone-8 | cytosol | 2.1.1.64 | - | -
S-adenosyl-L-methionine:3-polyprenylcatechol 1-O-methyltransferase | S-Adenosyl-L-methionine + 3-Polyprenylcatechol ⇌ S-Adenosyl-homocysteine + 2-Polyprenyl-6-methoxyphenol | cytosol | 2.1.1.- | - | -
2-octaprenyl-6-hydroxyphenol methylase | S-Adenosyl-L-methionine + 2-Octaprenyl-6-hydroxyphenol → S-Adenosyl-homocysteine + H+ + 2-Octaprenyl-6-methoxyphenol | cytosol | 2.1.1.64 | - | -
rxn03397 | S-Adenosyl-L-methionine + 2-Octaprenyl-6-methoxy-1,4-benzoquinone → S-Adenosyl-homocysteine + H+ + 2-Octaprenyl-3-methyl-6-methoxy-1,4-benzoquinone | cytosol | 2.1.1.- | - | -
s-adenosylmethione:2-demethylmenaquinol methyltransferase | S-Adenosyl-L-methionine + H+ + 2dmmq7 → S-Adenosyl-homocysteine + mql7 | cytosol | 2.1.1.- | - | -

Subsystem: Ubiquinone and other terpenoid-quinone biosynthesis